Biosynthesis of unsaturated fatty acids in Bacillus subtilis subsp. spizizenii (strain ATCC 23059 / NRRL B-14472 / W23)
Subsystem of Path2Models BMID000000141206, a genome-scale metabolic model of Bacillus subtilis subsp. spizizenii (strain ATCC 23059 / NRRL B-14472 / W23). It holds 6 reactions and 14 genes.
The model assigns no subsystems; reactions are grouped by the KEGG pathway of their KEGG reaction, so a group may be only a fragment of its pathway. Arrows are two-way because the pipeline did not curate directions.

reaction | equation | compartment | EC | gene rule | PMID
MNXR1839_i: R07765 | H(+) + NADH(2-) + (2E)-Octadecenoyl-[acp] <-> Octadecanoyl-[acyl-carrier protein] + NAD(+) | intracellular | 1.3.1.93 | BSUW23_05925 or BSUW23_12830 | -
MNXR148_i: R07764 | H2O + (2E)-Octadecenoyl-[acp] <-> 3-Hydroxyoctadecanoyl-[acp] | intracellular | 4.2.1.134 | BSUW23_02085 or BSUW23_17910 | -
MNXR192_i: R07763 | H(+) + 3-Oxostearoyl-[acp] + NADPH <-> 3-Hydroxyoctadecanoyl-[acp] + NADP(+) | intracellular | 1.1.1.100 | BSUW23_08185 or BSUW23_08680 or BSUW23_09850 or BSUW23_14250 or BSUW23_16100 or BSUW23_16455 or BSUW23_18610 | -
MNXR60504_i: R07759 | H(+) + 3-oxooctadecanoyl-CoA(4-) + NADPH <-> 3-hydroxyoctadecanoyl-CoA(4-) + NADP(+) | intracellular | 1.1.1.-, 1.1.1.211, 1.1.1.330 | BSUW23_08185 or BSUW23_08680 or BSUW23_09850 or BSUW23_14250 or BSUW23_16100 or BSUW23_16455 or BSUW23_18610 | -
MNXR36453_i: R07762 | CO(2) + 3-Oxostearoyl-[acp] + holo-[acyl-carrier protein] <-> carboxyacetyl-[acyl-carrier protein] + palmitoyl-[acyl-carrier protein] | intracellular | 2.3.1.179, 2.3.1.199, 2.3.1.41 | BSUW23_05730 | -
MNXR1988_i: Palmitoyl-CoA hydrolase | H2O + palmitoyl-CoA <-> H(+) + palmitate + CoA | intracellular | 3.1.2.2, 3.1.2.22 | BSUW23_05195 or BSUW23_13855 | -

Genes: BSUW23_05925, BSUW23_12830, BSUW23_02085, BSUW23_17910, BSUW23_05730, BSUW23_08185, BSUW23_08680, BSUW23_09850, BSUW23_14250, BSUW23_16100, BSUW23_16455, BSUW23_18610, BSUW23_05195, BSUW23_13855